AGORA2 Enterococcus faecium LCT EF128: Squalene and cholesterol synthesis
Organism: Enterococcus faecium LCT EF128
7 reactions and 16 genes.

reaction | equation | compartment | EC | gene rule | PMID
FDPDPL: (2E,6E)-farnesyl-diphosphate diphosphate-lyase(alpha-farnesene-forming) | Farnesyl diphosphate ⇌ alpha-Farnesene + Diphosphate | cytosol | - | Y7G_RS0105380 or WP_002295218.1 | -
HMGCOARxi: Hydroxymethylglutaryl CoA reductase (ir) | 2 H+ + Hydroxymethylglutaryl-CoA + 2 NADH → CoA + (R)-mevalonate + 2 NAD+ | cytosol | 1.1.1.88 | Y7G_RS0108220 | -
MEVK1c: Mevalonate Kinase (ATP) Cytosol | ATP + (R)-mevalonate → (R)-5-phosphonatomevalonate(3-) + ADP + H+ | cytosol | - | (Y7G_RS0101315 or mvk [WP_002288231.1]) or (E6A31_RS12075 [WP_002285988.1] or Y7G_RS0111295 or WP_002292418.1 or Y7G_RS0104500) | -
PMEVKc: Phosphomevalonate Kinase, Cytosol | (R)-5-phosphonatomevalonate(3-) + ATP → (R)-5-Diphosphomevalonate + ADP | cytosol | - | E6A31_RS01105 [WP_002288233.1] or Y7G_RS0101305 | -
DPMVDc: Diphosphomevalonate Decarboxylase, Cytosol | (R)-5-Diphosphomevalonate + ATP → ADP + CO2 + Isopentenyl diphosphate + phosphate | cytosol | - | WP_002288232.1 or Y7G_RS0101310 | -
IPDDI: Isopentenyl-Diphosphate D-Isomerase | Isopentenyl diphosphate ⇌ Dimethylallyl diphosphate | cytosol | 5.3.3.2 | Y7G_RS0101300 | -
HMGCOAS: Hydroxymethylglutaryl CoA synthase | CoA + H+ + Hydroxymethylglutaryl-CoA ⇌ Acetoacetyl-CoA + Acetyl-CoA + H2O | cytosol | 2.3.3.10 | E6A31_RS04970 [WP_002289270.1] or Y7G_RS0108225 | -

Genes: WP_002288232.1, Y7G_RS0101310, Y7G_RS0105380, WP_002295218.1, Y7G_RS0108220, E6A31_RS04970, Y7G_RS0108225, Y7G_RS0101300, Y7G_RS0101315, mvk, E6A31_RS12075, Y7G_RS0111295, WP_002292418.1, Y7G_RS0104500, E6A31_RS01105, Y7G_RS0101305